ecModel (SysBioChalmers/EnzymeConstrained_humanModels): Tricarboxylic acid cycle and glyoxylate/dicarboxylate metabolism
Organism: Homo sapiens
191 reactions and 53 genes.

1. HMR_8777
   H+ + hydroxypyruvate -> CO2 + glycolaldehyde  (mitochondria)

2. (arm) (arm_HMR_8778)
   glycolaldehyde + H2O + NAD+ -> pmet_HMR_8778  (mitochondria)
   Genes: ALDH3A2 or ALDH2 or ALDH1B1 or ALDH9A1 or ALDH7A1

3. (No1) (HMR_8778No1)
   7.9365e-05 prot_P51648 [extracellular] + pmet_HMR_8778 [mitochondria] -> glycolate [mitochondria] + 2 H+ [mitochondria] + NADH [mitochondria]
   Genes: ALDH3A2

4. (No2) (HMR_8778No2)
   7.9365e-05 prot_P05091 [extracellular] + pmet_HMR_8778 [mitochondria] -> glycolate [mitochondria] + 2 H+ [mitochondria] + NADH [mitochondria]
   Genes: ALDH2

5. (No3) (HMR_8778No3)
   7.9365e-05 prot_P30837 [extracellular] + pmet_HMR_8778 [mitochondria] -> glycolate [mitochondria] + 2 H+ [mitochondria] + NADH [mitochondria]
   Genes: ALDH1B1

6. (No4) (HMR_8778No4)
   7.9365e-05 prot_P49189 [extracellular] + pmet_HMR_8778 [mitochondria] -> glycolate [mitochondria] + 2 H+ [mitochondria] + NADH [mitochondria]
   Genes: ALDH9A1

7. (No5) (HMR_8778No5)
   7.9365e-05 prot_P49419 [extracellular] + pmet_HMR_8778 [mitochondria] -> glycolate [mitochondria] + 2 H+ [mitochondria] + NADH [mitochondria]
   Genes: ALDH7A1

8. (No1) (HMR_4465No1)
   H+ [cytosol] + hydroxypyruvate [cytosol] + NADPH [cytosol] + 4.2735e-06 prot_Q9UBQ7 [extracellular] -> glycerate [cytosol] + NADP+ [cytosol]
   Genes: GRHPR

9. (arm) (arm_HMR_7706)
   glycolate + O2 -> pmet_HMR_7706  (peroxisome)
   Genes: HAO1 or HAO2

10. (No1) (HMR_7706No1)
   8.9031e-06 prot_Q9UJM8 [extracellular] + pmet_HMR_7706 [peroxisome] -> glyoxalate [peroxisome] + H2O2 [peroxisome]
   Genes: HAO1

11. (arm) (arm_HMR_7704)
   glyoxalate + H2O + O2 -> pmet_HMR_7704  (peroxisome)
   Genes: HAO1 or HAO2

12. (No1) (HMR_7704No1)
   5.9102e-05 prot_Q9UJM8 [extracellular] + pmet_HMR_7704 [peroxisome] -> H+ [peroxisome] + H2O2 [peroxisome] + oxalate [peroxisome]
   Genes: HAO1

13. (No2) (HMR_7704No2)
   5.9102e-05 prot_Q9NYQ3 [extracellular] + pmet_HMR_7704 [peroxisome] -> H+ [peroxisome] + H2O2 [peroxisome] + oxalate [peroxisome]
   Genes: HAO2

14. (No2) (HMR_7706No2)
   8.9031e-06 prot_Q9NYQ3 [extracellular] + pmet_HMR_7706 [peroxisome] -> glyoxalate [peroxisome] + H2O2 [peroxisome]
   Genes: HAO2

15. (No1) (HMR_8772No1)
   ATP [cytosol] + D-xylulose [cytosol] + 2.5025e-05 prot_P50053 [extracellular] -> ADP [cytosol] + D-xylulose-1-phosphate [cytosol] + H+ [cytosol]
   Genes: KHK

16. (arm) (arm_HMR_8773)
   D-xylulose-1-phosphate -> pmet_HMR_8773  (cytosol)
   Genes: ALDOC or ALDOB or ALDOA

17. (No1) (HMR_8773No1)
   4.6529e-06 prot_P09972 [extracellular] + pmet_HMR_8773 [cytosol] -> DHAP [cytosol] + glycolaldehyde [cytosol]
   Genes: ALDOC

18. (reversible) (arm) (arm_HMR_8773_REV)
   DHAP + glycolaldehyde -> pmet_HMR_8773_REV  (cytosol)
   Genes: ALDOC or ALDOB or ALDOA

19. (reversible) (No1) (HMR_8773_REVNo1)
   4.6529e-06 prot_P09972 [extracellular] + pmet_HMR_8773_REV [cytosol] -> D-xylulose-1-phosphate [cytosol]
   Genes: ALDOC

20. (reversible) (No2) (HMR_8773_REVNo2)
   4.6529e-06 prot_P05062 [extracellular] + pmet_HMR_8773_REV [cytosol] -> D-xylulose-1-phosphate [cytosol]
   Genes: ALDOB

21. (reversible) (No3) (HMR_8773_REVNo3)
   4.6529e-06 prot_P04075 [extracellular] + pmet_HMR_8773_REV [cytosol] -> D-xylulose-1-phosphate [cytosol]
   Genes: ALDOA

22. (arm) (arm_HMR_8775)
   glycolaldehyde + H2O + NAD+ -> pmet_HMR_8775  (cytosol)
   Genes: ALDH3B1 or ALDH3A2 or ALDH3A1 or ALDH3B2 or ALDH9A1 or ALDH7A1 or ALDH1A3

23. (No1) (HMR_8775No1)
   6.132e-06 prot_P43353 [extracellular] + pmet_HMR_8775 [cytosol] -> glycolate [cytosol] + 2 H+ [cytosol] + NADH [cytosol]
   Genes: ALDH3B1

24. (No2) (HMR_8775No2)
   7.9365e-05 prot_P51648 [extracellular] + pmet_HMR_8775 [cytosol] -> glycolate [cytosol] + 2 H+ [cytosol] + NADH [cytosol]
   Genes: ALDH3A2

25. (No3) (HMR_8775No3)
   6.132e-06 prot_P30838 [extracellular] + pmet_HMR_8775 [cytosol] -> glycolate [cytosol] + 2 H+ [cytosol] + NADH [cytosol]
   Genes: ALDH3A1

26. (No4) (HMR_8775No4)
   6.132e-06 prot_P48448 [extracellular] + pmet_HMR_8775 [cytosol] -> glycolate [cytosol] + 2 H+ [cytosol] + NADH [cytosol]
   Genes: ALDH3B2

27. (No5) (HMR_8775No5)
   7.9365e-05 prot_P49189 [extracellular] + pmet_HMR_8775 [cytosol] -> glycolate [cytosol] + 2 H+ [cytosol] + NADH [cytosol]
   Genes: ALDH9A1

28. (No6) (HMR_8775No6)
   7.9365e-05 prot_P49419 [extracellular] + pmet_HMR_8775 [cytosol] -> glycolate [cytosol] + 2 H+ [cytosol] + NADH [cytosol]
   Genes: ALDH7A1

29. (No7) (HMR_8775No7)
   6.132e-06 prot_P47895 [extracellular] + pmet_HMR_8775 [cytosol] -> glycolate [cytosol] + 2 H+ [cytosol] + NADH [cytosol]
   Genes: ALDH1A3

30. (No2) (HMR_8773No2)
   4.6529e-06 prot_P05062 [extracellular] + pmet_HMR_8773 [cytosol] -> DHAP [cytosol] + glycolaldehyde [cytosol]
   Genes: ALDOB

31. (No3) (HMR_8773No3)
   4.6529e-06 prot_P04075 [extracellular] + pmet_HMR_8773 [cytosol] -> DHAP [cytosol] + glycolaldehyde [cytosol]
   Genes: ALDOA

32. (No1) (HMR_8779No1)
   glyoxalate [mitochondria] + H+ [mitochondria] + NADPH [mitochondria] + 3.3029e-06 prot_Q9UBQ7 [extracellular] -> glycolate [mitochondria] + NADP+ [mitochondria]
   Genes: GRHPR

33. (arm) (arm_HMR_8780)
   glyoxalate + H2O + NAD+ -> pmet_HMR_8780  (cytosol)
   Genes: LDHB or UEVLD or LDHC or LDHAL6A or LDHD or LDHAL6B

34. (No1) (HMR_8780No1)
   4.6296e-06 prot_P07195 [extracellular] + pmet_HMR_8780 [cytosol] -> 2 H+ [cytosol] + NADH [cytosol] + oxalate [cytosol]
   Genes: LDHB

35. (No2) (HMR_8780No2)
   4.6296e-06 prot_Q8IX04 [extracellular] + pmet_HMR_8780 [cytosol] -> 2 H+ [cytosol] + NADH [cytosol] + oxalate [cytosol]
   Genes: UEVLD

36. (No3) (HMR_8780No3)
   4.6296e-06 prot_P07864 [extracellular] + pmet_HMR_8780 [cytosol] -> 2 H+ [cytosol] + NADH [cytosol] + oxalate [cytosol]
   Genes: LDHC

37. (No4) (HMR_8780No4)
   4.6296e-06 prot_Q6ZMR3 [extracellular] + pmet_HMR_8780 [cytosol] -> 2 H+ [cytosol] + NADH [cytosol] + oxalate [cytosol]
   Genes: LDHAL6A

38. (No5) (HMR_8780No5)
   1.8519e-07 prot_Q86WU2 [extracellular] + pmet_HMR_8780 [cytosol] -> 2 H+ [cytosol] + NADH [cytosol] + oxalate [cytosol]
   Genes: LDHD

39. (No6) (HMR_8780No6)
   4.6296e-06 prot_Q9BYZ2 [extracellular] + pmet_HMR_8780 [cytosol] -> 2 H+ [cytosol] + NADH [cytosol] + oxalate [cytosol]
   Genes: LDHAL6B

40. (No1) (HMR_8782No1)
   H+ [cytosol] + hydroxypyruvate [cytosol] + NADH [cytosol] + 4.2735e-06 prot_Q9UBQ7 [extracellular] -> glycerate [cytosol] + NAD+ [cytosol]
   Genes: GRHPR

41. Hydroxypyruvate Reductase (NADH) (arm) (arm_HPYRR2x)
   3 H+ + 2 hydroxypyruvate + NADH -> pmet_HPYRR2x  (cytosol)
   Genes: LDHB or LDHA or LDHC or LDHAL6A or LDHD or LDHAL6B

42. Hydroxypyruvate Reductase (NADH) (No1) (HPYRR2xNo1)
   1.0415e-06 prot_P07195 [extracellular] + pmet_HPYRR2x [cytosol] -> NAD+ [cytosol] + 2 (S)-Glycerate [cytosol]
   Genes: LDHB

43. Hydroxypyruvate Reductase (NADH) (No2) (HPYRR2xNo2)
   1.0415e-06 prot_P00338 [extracellular] + pmet_HPYRR2x [cytosol] -> NAD+ [cytosol] + 2 (S)-Glycerate [cytosol]
   Genes: LDHA

44. Hydroxypyruvate Reductase (NADH) (No3) (HPYRR2xNo3)
   1.0415e-06 prot_P07864 [extracellular] + pmet_HPYRR2x [cytosol] -> NAD+ [cytosol] + 2 (S)-Glycerate [cytosol]
   Genes: LDHC

45. Hydroxypyruvate Reductase (NADH) (No4) (HPYRR2xNo4)
   1.0415e-06 prot_Q6ZMR3 [extracellular] + pmet_HPYRR2x [cytosol] -> NAD+ [cytosol] + 2 (S)-Glycerate [cytosol]
   Genes: LDHAL6A

46. Hydroxypyruvate Reductase (NADH) (No5) (HPYRR2xNo5)
   1.8519e-07 prot_Q86WU2 [extracellular] + pmet_HPYRR2x [cytosol] -> NAD+ [cytosol] + 2 (S)-Glycerate [cytosol]
   Genes: LDHD

47. Hydroxypyruvate Reductase (NADH) (No6) (HPYRR2xNo6)
   1.0415e-06 prot_Q9BYZ2 [extracellular] + pmet_HPYRR2x [cytosol] -> NAD+ [cytosol] + 2 (S)-Glycerate [cytosol]
   Genes: LDHAL6B

48. (arm) (arm_HMR_0710)
   isocitrate + NADP+ -> pmet_HMR_0710  (cytosol)
   Genes: IDH1 or IDH2

49. (No1) (HMR_0710No1)
   pmet_HMR_0710 [cytosol] + 4.7646e-06 prot_O75874 [extracellular] -> AKG [cytosol] + CO2 [cytosol] + NADPH [cytosol]
   Genes: IDH1

50. (No2) (HMR_0710No2)
   pmet_HMR_0710 [cytosol] + 4.7646e-06 prot_P48735 [extracellular] -> AKG [cytosol] + CO2 [cytosol] + NADPH [cytosol]
   Genes: IDH2

51. (arm) (arm_HMR_3787)
   acetoacetate + succinyl-CoA -> pmet_HMR_3787  (mitochondria)
   Genes: OXCT1 or OXCT2

52. (No1) (HMR_3787No1)
   pmet_HMR_3787 [mitochondria] + 2.8258e-06 prot_P55809 [extracellular] -> acetoacetyl-CoA [mitochondria] + succinate [mitochondria]
   Genes: OXCT1

53. (arm) (arm_HMR_4147)
   CoA + GTP + succinate -> pmet_HMR_4147  (mitochondria)
   Genes: SUCLA2 or SUCLG1 or SUCLG2

54. (No1) (HMR_4147No1)
   3.9179e-06 prot_Q9P2R7 [extracellular] + pmet_HMR_4147 [mitochondria] -> GDP [mitochondria] + Pi [mitochondria] + succinyl-CoA [mitochondria]
   Genes: SUCLA2

55. (arm) (arm_HMR_4152)
   ADP + Pi + succinyl-CoA -> pmet_HMR_4152  (mitochondria)
   Genes: SUCLA2 or SUCLG1 or SUCLG2

56. (No1) (HMR_4152No1)
   1.382e-06 prot_Q9P2R7 [extracellular] + pmet_HMR_4152 [mitochondria] -> ATP [mitochondria] + CoA [mitochondria] + succinate [mitochondria]
   Genes: SUCLA2

57. (reversible) (arm) (arm_HMR_4152_REV)
   ATP + CoA + succinate -> pmet_HMR_4152_REV  (mitochondria)
   Genes: SUCLA2 or SUCLG1 or SUCLG2

58. (reversible) (No1) (HMR_4152_REVNo1)
   3.9179e-06 prot_Q9P2R7 [extracellular] + pmet_HMR_4152_REV [mitochondria] -> ADP [mitochondria] + Pi [mitochondria] + succinyl-CoA [mitochondria]
   Genes: SUCLA2

59. (reversible) (arm) (arm_HMR_4147_REV)
   GDP + Pi + succinyl-CoA -> pmet_HMR_4147_REV  (mitochondria)
   Genes: SUCLA2 or SUCLG1 or SUCLG2

60. (reversible) (No1) (HMR_4147_REVNo1)
   1.382e-06 prot_Q9P2R7 [extracellular] + pmet_HMR_4147_REV [mitochondria] -> CoA [mitochondria] + GTP [mitochondria] + succinate [mitochondria]
   Genes: SUCLA2

61. (reversible) (arm) (arm_HMR_4652_REV)
   succinate + ubiquinone -> pmet_HMR_4652_REV  (mitochondria)
   Genes: SDHA or SDHB or SDHC or SDHD

62. (reversible) (No1) (HMR_4652_REVNo1)
   1.6633e-06 prot_P31040 [extracellular] + pmet_HMR_4652_REV [mitochondria] -> fumarate [mitochondria] + ubiquinol [mitochondria]
   Genes: SDHA

63. (No1) (HMR_4410No1)
   fumarate [mitochondria] + H2O [mitochondria] + 1.3603e-06 prot_P07954 [extracellular] -> malate [mitochondria]
   Genes: FH

64. (reversible) (No1) (HMR_4141_REVNo1)
   malate [mitochondria] + NAD+ [mitochondria] + 1.1111e-06 prot_P40926 [extracellular] -> H+ [mitochondria] + NADH [mitochondria] + OAA [mitochondria]
   Genes: MDH2

65. (No1) (HMR_4141No1)
   H+ [mitochondria] + NADH [mitochondria] + OAA [mitochondria] + 3.5251e-08 prot_P40926 [extracellular] -> malate [mitochondria] + NAD+ [mitochondria]
   Genes: MDH2

66. (reversible) (No1) (HMR_4410_REVNo1)
   malate [mitochondria] + 5.144e-07 prot_P07954 [extracellular] -> fumarate [mitochondria] + H2O [mitochondria]
   Genes: FH

67. (arm) (arm_HMR_4652)
   fumarate + ubiquinol -> pmet_HMR_4652  (mitochondria)
   Genes: SDHA or SDHB or SDHC or SDHD

68. (No1) (HMR_4652No1)
   pmet_HMR_4652 [mitochondria] + 3.4897e-06 prot_P31040 [extracellular] -> succinate [mitochondria] + ubiquinone [mitochondria]
   Genes: SDHA

69. (reversible) (arm) (arm_HMR_8743_REV)
   FAD + succinate -> pmet_HMR_8743_REV  (mitochondria)
   Genes: SDHA or SDHB or SDHC or SDHD

70. (reversible) (No1) (HMR_8743_REVNo1)
   1.6633e-06 prot_P31040 [extracellular] + pmet_HMR_8743_REV [mitochondria] -> FADH2 [mitochondria] + fumarate [mitochondria]
   Genes: SDHA

71. (arm) (arm_HMR_8743)
   FADH2 + fumarate -> pmet_HMR_8743  (mitochondria)
   Genes: SDHA or SDHB or SDHC or SDHD

72. (No1) (HMR_8743No1)
   3.4897e-06 prot_P31040 [extracellular] + pmet_HMR_8743 [mitochondria] -> FAD [mitochondria] + succinate [mitochondria]
   Genes: SDHA

73. (No2) (HMR_8743No2)
   3.4897e-06 prot_P21912 [extracellular] + pmet_HMR_8743 [mitochondria] -> FAD [mitochondria] + succinate [mitochondria]
   Genes: SDHB

74. (No3) (HMR_8743No3)
   3.4897e-06 prot_Q99643 [extracellular] + pmet_HMR_8743 [mitochondria] -> FAD [mitochondria] + succinate [mitochondria]
   Genes: SDHC

75. (No4) (HMR_8743No4)
   3.4897e-06 prot_O14521 [extracellular] + pmet_HMR_8743 [mitochondria] -> FAD [mitochondria] + succinate [mitochondria]
   Genes: SDHD

76. (reversible) (No2) (HMR_8743_REVNo2)
   1.6633e-06 prot_P21912 [extracellular] + pmet_HMR_8743_REV [mitochondria] -> FADH2 [mitochondria] + fumarate [mitochondria]
   Genes: SDHB

77. (reversible) (No3) (HMR_8743_REVNo3)
   1.6633e-06 prot_Q99643 [extracellular] + pmet_HMR_8743_REV [mitochondria] -> FADH2 [mitochondria] + fumarate [mitochondria]
   Genes: SDHC

78. (reversible) (No4) (HMR_8743_REVNo4)
   1.6633e-06 prot_O14521 [extracellular] + pmet_HMR_8743_REV [mitochondria] -> FADH2 [mitochondria] + fumarate [mitochondria]
   Genes: SDHD

79. (No2) (HMR_4652No2)
   pmet_HMR_4652 [mitochondria] + 3.4897e-06 prot_P21912 [extracellular] -> succinate [mitochondria] + ubiquinone [mitochondria]
   Genes: SDHB

80. (No3) (HMR_4652No3)
   pmet_HMR_4652 [mitochondria] + 3.4897e-06 prot_Q99643 [extracellular] -> succinate [mitochondria] + ubiquinone [mitochondria]
   Genes: SDHC

81. (No4) (HMR_4652No4)
   pmet_HMR_4652 [mitochondria] + 3.4897e-06 prot_O14521 [extracellular] -> succinate [mitochondria] + ubiquinone [mitochondria]
   Genes: SDHD

82. (reversible) (No1) (HMR_4145_REVNo1)
   acetyl-CoA [mitochondria] + H2O [mitochondria] + OAA [mitochondria] + 1.6633e-06 prot_O75390 [extracellular] -> citrate [mitochondria] + CoA [mitochondria] + H+ [mitochondria]
   Genes: CS

83. (No1) (HMR_4145No1)
   citrate [mitochondria] + CoA [mitochondria] + H+ [mitochondria] + 1.6633e-06 prot_O75390 [extracellular] -> acetyl-CoA [mitochondria] + H2O [mitochondria] + OAA [mitochondria]
   Genes: CS

84. (arm) (arm_HMR_4456)
   citrate -> pmet_HMR_4456  (mitochondria)
   Genes: ACO2 or ACO1

85. (No1) (HMR_4456No1)
   pmet_HMR_4456 [mitochondria] + 5.2411e-05 prot_Q99798 [extracellular] -> isocitrate [mitochondria]
   Genes: ACO2

86. (arm) (arm_HMR_3957)
   isocitrate + NAD+ -> pmet_HMR_3957  (mitochondria)
   Genes: IDH3G or IDH3B or IDH3A

87. (No1) (HMR_3957No1)
   pmet_HMR_3957 [mitochondria] + 9.2593e-06 prot_P51553 [extracellular] -> AKG [mitochondria] + CO2 [mitochondria] + NADH [mitochondria]
   Genes: IDH3G

88. (arm) (arm_HMR_4209)
   AKG + H+ + thiamin-PP -> pmet_HMR_4209  (mitochondria)
   Genes: OGDH or DHTKD1 or OGDHL

89. (No1) (HMR_4209No1)
   0.00020281 prot_Q02218 [extracellular] + pmet_HMR_4209 [mitochondria] -> 3-carboxy-1-hydroxypropyl-ThPP [mitochondria] + CO2 [mitochondria]
   Genes: OGDH

90. (arm) (arm_HMR_6413)
   3-carboxy-1-hydroxypropyl-ThPP + lipoamide -> pmet_HMR_6413  (mitochondria)
   Genes: OGDH or DHTKD1 or OGDHL

91. (No1) (HMR_6413No1)
   0.00020281 prot_Q02218 [extracellular] + pmet_HMR_6413 [mitochondria] -> S-succinyldihydrolipoamide [mitochondria] + thiamin-PP [mitochondria]
   Genes: OGDH

92. (No1) (HMR_6414No1)
   CoA [mitochondria] + S-succinyldihydrolipoamide [mitochondria] + 9.4162e-06 prot_P36957 [extracellular] -> dihydrolipoamide [mitochondria] + succinyl-CoA [mitochondria]
   Genes: DLST

93. (reversible) (No1) (HMR_6414_REVNo1)
   dihydrolipoamide [mitochondria] + succinyl-CoA [mitochondria] + 0.00042215 prot_P36957 [extracellular] -> CoA [mitochondria] + S-succinyldihydrolipoamide [mitochondria]
   Genes: DLST

94. (No2) (HMR_6413No2)
   0.00020281 prot_Q96HY7 [extracellular] + pmet_HMR_6413 [mitochondria] -> S-succinyldihydrolipoamide [mitochondria] + thiamin-PP [mitochondria]
   Genes: DHTKD1

95. (No3) (HMR_6413No3)
   3.9739e-06 prot_Q9ULD0 [extracellular] + pmet_HMR_6413 [mitochondria] -> S-succinyldihydrolipoamide [mitochondria] + thiamin-PP [mitochondria]
   Genes: OGDHL

96. (No2) (HMR_4209No2)
   0.00020281 prot_Q96HY7 [extracellular] + pmet_HMR_4209 [mitochondria] -> 3-carboxy-1-hydroxypropyl-ThPP [mitochondria] + CO2 [mitochondria]
   Genes: DHTKD1

97. (No3) (HMR_4209No3)
   3.9739e-06 prot_Q9ULD0 [extracellular] + pmet_HMR_4209 [mitochondria] -> 3-carboxy-1-hydroxypropyl-ThPP [mitochondria] + CO2 [mitochondria]
   Genes: OGDHL

98. (arm) (arm_HMR_5297)
   AKG + CoA + NAD+ -> pmet_HMR_5297  (mitochondria)
   Genes: DLD or OGDH or PDHX or DLST or DHTKD1 or OGDHL

99. (No1) (HMR_5297No1)
   4.8393e-07 prot_P09622 [extracellular] + pmet_HMR_5297 [mitochondria] -> CO2 [mitochondria] + NADH [mitochondria] + succinyl-CoA [mitochondria]
   Genes: DLD

100. (No2) (HMR_5297No2)
   0.00020281 prot_Q02218 [extracellular] + pmet_HMR_5297 [mitochondria] -> CO2 [mitochondria] + NADH [mitochondria] + succinyl-CoA [mitochondria]
   Genes: OGDH

101. (No3) (HMR_5297No3)
   4.8393e-07 prot_O00330 [extracellular] + pmet_HMR_5297 [mitochondria] -> CO2 [mitochondria] + NADH [mitochondria] + succinyl-CoA [mitochondria]
   Genes: PDHX

102. (No4) (HMR_5297No4)
   9.4162e-06 prot_P36957 [extracellular] + pmet_HMR_5297 [mitochondria] -> CO2 [mitochondria] + NADH [mitochondria] + succinyl-CoA [mitochondria]
   Genes: DLST

103. (No5) (HMR_5297No5)
   0.00020281 prot_Q96HY7 [extracellular] + pmet_HMR_5297 [mitochondria] -> CO2 [mitochondria] + NADH [mitochondria] + succinyl-CoA [mitochondria]
   Genes: DHTKD1

104. (No6) (HMR_5297No6)
   3.9739e-06 prot_Q9ULD0 [extracellular] + pmet_HMR_5297 [mitochondria] -> CO2 [mitochondria] + NADH [mitochondria] + succinyl-CoA [mitochondria]
   Genes: OGDHL

105. (arm) (arm_HMR_6411)
   AKG + H+ + lipoamide -> pmet_HMR_6411  (mitochondria)
   Genes: OGDH or DHTKD1 or OGDHL

106. (No1) (HMR_6411No1)
   0.00020281 prot_Q02218 [extracellular] + pmet_HMR_6411 [mitochondria] -> CO2 [mitochondria] + S-succinyldihydrolipoamide [mitochondria]
   Genes: OGDH

107. (No2) (HMR_6411No2)
   0.00020281 prot_Q96HY7 [extracellular] + pmet_HMR_6411 [mitochondria] -> CO2 [mitochondria] + S-succinyldihydrolipoamide [mitochondria]
   Genes: DHTKD1

108. (No3) (HMR_6411No3)
   3.9739e-06 prot_Q9ULD0 [extracellular] + pmet_HMR_6411 [mitochondria] -> CO2 [mitochondria] + S-succinyldihydrolipoamide [mitochondria]
   Genes: OGDHL

109. (No2) (HMR_3957No2)
   pmet_HMR_3957 [mitochondria] + 9.2593e-06 prot_O43837 [extracellular] -> AKG [mitochondria] + CO2 [mitochondria] + NADH [mitochondria]
   Genes: IDH3B

110. (No3) (HMR_3957No3)
   pmet_HMR_3957 [mitochondria] + 9.2593e-06 prot_P50213 [extracellular] -> AKG [mitochondria] + CO2 [mitochondria] + NADH [mitochondria]
   Genes: IDH3A

111. (arm) (arm_HMR_3958)
   isocitrate + NADP+ -> pmet_HMR_3958  (mitochondria)
   Genes: IDH1 or IDH2

112. (No1) (HMR_3958No1)
   4.7646e-06 prot_O75874 [extracellular] + pmet_HMR_3958 [mitochondria] -> AKG [mitochondria] + CO2 [mitochondria] + NADPH [mitochondria]
   Genes: IDH1

113. (No2) (HMR_3958No2)
   4.7646e-06 prot_P48735 [extracellular] + pmet_HMR_3958 [mitochondria] -> AKG [mitochondria] + CO2 [mitochondria] + NADPH [mitochondria]
   Genes: IDH2

114. (reversible) (arm) (arm_HMR_4456_REV)
   isocitrate -> pmet_HMR_4456_REV  (mitochondria)
   Genes: ACO2 or ACO1

115. (reversible) (No1) (HMR_4456_REVNo1)
   0.00025253 prot_Q99798 [extracellular] + pmet_HMR_4456_REV [mitochondria] -> citrate [mitochondria]
   Genes: ACO2

116. (No1) (HMR_5294No1)
   citrate [mitochondria] + 1.7253e-06 prot_Q8N0X4 [extracellular] -> acetate [mitochondria] + OAA [mitochondria]
   Genes: CLYBL

117. (reversible) (arm) (arm_HMR_4458_REV)
   citrate -> pmet_HMR_4458_REV  (mitochondria)
   Genes: ACO2 or ACO1

118. (reversible) (No1) (HMR_4458_REVNo1)
   5.2411e-05 prot_Q99798 [extracellular] + pmet_HMR_4458_REV [mitochondria] -> cis-aconitate [mitochondria] + H2O [mitochondria]
   Genes: ACO2

119. (arm) (arm_HMR_4458)
   cis-aconitate + H2O -> pmet_HMR_4458  (mitochondria)
   Genes: ACO2 or ACO1

120. (No1) (HMR_4458No1)
   8.4175e-05 prot_Q99798 [extracellular] + pmet_HMR_4458 [mitochondria] -> citrate [mitochondria]
   Genes: ACO2

121. (No2) (HMR_4458No2)
   8.4175e-05 prot_P21399 [extracellular] + pmet_HMR_4458 [mitochondria] -> citrate [mitochondria]
   Genes: ACO1

122. (arm) (arm_HMR_4589)
   cis-aconitate + H2O -> pmet_HMR_4589  (mitochondria)
   Genes: ACO2 or ACO1

123. (No1) (HMR_4589No1)
   8.4175e-05 prot_Q99798 [extracellular] + pmet_HMR_4589 [mitochondria] -> isocitrate [mitochondria]
   Genes: ACO2

124. (reversible) (arm) (arm_HMR_4586_REV)
   isocitrate + NADP+ -> pmet_HMR_4586_REV  (mitochondria)
   Genes: IDH1 or IDH2

125. (reversible) (No1) (HMR_4586_REVNo1)
   4.7646e-06 prot_O75874 [extracellular] + pmet_HMR_4586_REV [mitochondria] -> H+ [mitochondria] + NADPH [mitochondria] + oxalosuccinate [mitochondria]
   Genes: IDH1

126. (arm) (arm_HMR_4112)
   H+ + oxalosuccinate -> pmet_HMR_4112  (mitochondria)
   Genes: IDH1 or IDH2

127. (No1) (HMR_4112No1)
   4.7646e-06 prot_O75874 [extracellular] + pmet_HMR_4112 [mitochondria] -> AKG [mitochondria] + CO2 [mitochondria]
   Genes: IDH1

128. (No2) (HMR_4112No2)
   4.7646e-06 prot_P48735 [extracellular] + pmet_HMR_4112 [mitochondria] -> AKG [mitochondria] + CO2 [mitochondria]
   Genes: IDH2

129. (arm) (arm_HMR_4586)
   H+ + NADPH + oxalosuccinate -> pmet_HMR_4586  (mitochondria)
   Genes: IDH1 or IDH2

130. (No1) (HMR_4586No1)
   4.7646e-06 prot_O75874 [extracellular] + pmet_HMR_4586 [mitochondria] -> isocitrate [mitochondria] + NADP+ [mitochondria]
   Genes: IDH1

131. (reversible) (arm) (arm_HMR_4588_REV)
   isocitrate + NAD+ -> pmet_HMR_4588_REV  (mitochondria)
   Genes: IDH1 or IDH2

132. (reversible) (No1) (HMR_4588_REVNo1)
   4.7646e-06 prot_O75874 [extracellular] + pmet_HMR_4588_REV [mitochondria] -> H+ [mitochondria] + NADH [mitochondria] + oxalosuccinate [mitochondria]
   Genes: IDH1

133. (arm) (arm_HMR_4588)
   H+ + NADH + oxalosuccinate -> pmet_HMR_4588  (mitochondria)
   Genes: IDH1 or IDH2

134. (No1) (HMR_4588No1)
   4.7646e-06 prot_O75874 [extracellular] + pmet_HMR_4588 [mitochondria] -> isocitrate [mitochondria] + NAD+ [mitochondria]
   Genes: IDH1

135. (reversible) (arm) (arm_HMR_4589_REV)
   isocitrate -> pmet_HMR_4589_REV  (mitochondria)
   Genes: ACO2 or ACO1

136. (reversible) (No1) (HMR_4589_REVNo1)
   0.00025253 prot_Q99798 [extracellular] + pmet_HMR_4589_REV [mitochondria] -> cis-aconitate [mitochondria] + H2O [mitochondria]
   Genes: ACO2

137. (reversible) (No2) (HMR_4589_REVNo2)
   0.00025253 prot_P21399 [extracellular] + pmet_HMR_4589_REV [mitochondria] -> cis-aconitate [mitochondria] + H2O [mitochondria]
   Genes: ACO1

138. (No2) (HMR_4588No2)
   4.7646e-06 prot_P48735 [extracellular] + pmet_HMR_4588 [mitochondria] -> isocitrate [mitochondria] + NAD+ [mitochondria]
   Genes: IDH2

139. (reversible) (No2) (HMR_4588_REVNo2)
   4.7646e-06 prot_P48735 [extracellular] + pmet_HMR_4588_REV [mitochondria] -> H+ [mitochondria] + NADH [mitochondria] + oxalosuccinate [mitochondria]
   Genes: IDH2

140. (No2) (HMR_4586No2)
   4.7646e-06 prot_P48735 [extracellular] + pmet_HMR_4586 [mitochondria] -> isocitrate [mitochondria] + NADP+ [mitochondria]
   Genes: IDH2

141. (reversible) (No2) (HMR_4586_REVNo2)
   4.7646e-06 prot_P48735 [extracellular] + pmet_HMR_4586_REV [mitochondria] -> H+ [mitochondria] + NADPH [mitochondria] + oxalosuccinate [mitochondria]
   Genes: IDH2

142. (No2) (HMR_4589No2)
   8.4175e-05 prot_P21399 [extracellular] + pmet_HMR_4589 [mitochondria] -> isocitrate [mitochondria]
   Genes: ACO1

143. (reversible) (No2) (HMR_4458_REVNo2)
   5.2411e-05 prot_P21399 [extracellular] + pmet_HMR_4458_REV [mitochondria] -> cis-aconitate [mitochondria] + H2O [mitochondria]
   Genes: ACO1

144. (reversible) (No2) (HMR_4456_REVNo2)
   0.00025253 prot_P21399 [extracellular] + pmet_HMR_4456_REV [mitochondria] -> citrate [mitochondria]
   Genes: ACO1

145. (No2) (HMR_4456No2)
   5.2411e-05 prot_P21399 [extracellular] + pmet_HMR_4456 [mitochondria] -> isocitrate [mitochondria]
   Genes: ACO1

146. (reversible) (No2) (HMR_4652_REVNo2)
   1.6633e-06 prot_P21912 [extracellular] + pmet_HMR_4652_REV [mitochondria] -> fumarate [mitochondria] + ubiquinol [mitochondria]
   Genes: SDHB

147. (reversible) (No3) (HMR_4652_REVNo3)
   1.6633e-06 prot_Q99643 [extracellular] + pmet_HMR_4652_REV [mitochondria] -> fumarate [mitochondria] + ubiquinol [mitochondria]
   Genes: SDHC

148. (reversible) (No4) (HMR_4652_REVNo4)
   1.6633e-06 prot_O14521 [extracellular] + pmet_HMR_4652_REV [mitochondria] -> fumarate [mitochondria] + ubiquinol [mitochondria]
   Genes: SDHD

149. (reversible) (No2) (HMR_4147_REVNo2)
   1.382e-06 prot_P53597 [extracellular] + pmet_HMR_4147_REV [mitochondria] -> CoA [mitochondria] + GTP [mitochondria] + succinate [mitochondria]
   Genes: SUCLG1

150. (reversible) (No3) (HMR_4147_REVNo3)
   1.6947e-05 prot_Q96I99 [extracellular] + pmet_HMR_4147_REV [mitochondria] -> CoA [mitochondria] + GTP [mitochondria] + succinate [mitochondria]
   Genes: SUCLG2

151. (reversible) (No2) (HMR_4152_REVNo2)
   3.9179e-06 prot_P53597 [extracellular] + pmet_HMR_4152_REV [mitochondria] -> ADP [mitochondria] + Pi [mitochondria] + succinyl-CoA [mitochondria]
   Genes: SUCLG1

152. (reversible) (No3) (HMR_4152_REVNo3)
   1.6947e-05 prot_Q96I99 [extracellular] + pmet_HMR_4152_REV [mitochondria] -> ADP [mitochondria] + Pi [mitochondria] + succinyl-CoA [mitochondria]
   Genes: SUCLG2

153. (No2) (HMR_4152No2)
   1.382e-06 prot_P53597 [extracellular] + pmet_HMR_4152 [mitochondria] -> ATP [mitochondria] + CoA [mitochondria] + succinate [mitochondria]
   Genes: SUCLG1

154. (No3) (HMR_4152No3)
   1.6947e-05 prot_Q96I99 [extracellular] + pmet_HMR_4152 [mitochondria] -> ATP [mitochondria] + CoA [mitochondria] + succinate [mitochondria]
   Genes: SUCLG2

155. (No2) (HMR_4147No2)
   3.9179e-06 prot_P53597 [extracellular] + pmet_HMR_4147 [mitochondria] -> GDP [mitochondria] + Pi [mitochondria] + succinyl-CoA [mitochondria]
   Genes: SUCLG1

156. (No3) (HMR_4147No3)
   1.6947e-05 prot_Q96I99 [extracellular] + pmet_HMR_4147 [mitochondria] -> GDP [mitochondria] + Pi [mitochondria] + succinyl-CoA [mitochondria]
   Genes: SUCLG2

157. (No2) (HMR_3787No2)
   pmet_HMR_3787 [mitochondria] + 2.8258e-06 prot_Q9BYC2 [extracellular] -> acetoacetyl-CoA [mitochondria] + succinate [mitochondria]
   Genes: OXCT2

158. (arm) (arm_HMR_4111)
   H+ + oxalosuccinate -> pmet_HMR_4111  (cytosol)
   Genes: IDH1 or IDH2

159. (No1) (HMR_4111No1)
   4.7646e-06 prot_O75874 [extracellular] + pmet_HMR_4111 [cytosol] -> AKG [cytosol] + CO2 [cytosol]
   Genes: IDH1

160. (No2) (HMR_4111No2)
   4.7646e-06 prot_P48735 [extracellular] + pmet_HMR_4111 [cytosol] -> AKG [cytosol] + CO2 [cytosol]
   Genes: IDH2

161. (arm) (arm_HMR_4113)
   H+ + oxalosuccinate -> pmet_HMR_4113  (peroxisome)
   Genes: IDH1 or IDH2

162. (No1) (HMR_4113No1)
   4.7646e-06 prot_O75874 [extracellular] + pmet_HMR_4113 [peroxisome] -> AKG [peroxisome] + CO2 [peroxisome]
   Genes: IDH1

163. (No2) (HMR_4113No2)
   4.7646e-06 prot_P48735 [extracellular] + pmet_HMR_4113 [peroxisome] -> AKG [peroxisome] + CO2 [peroxisome]
   Genes: IDH2

164. (arm) (arm_HMR_4139)
   H+ + NADH + OAA -> pmet_HMR_4139  (cytosol)
   Genes: MDH1 or MDH1B

165. (No1) (HMR_4139No1)
   3.5251e-08 prot_P40925 [extracellular] + pmet_HMR_4139 [cytosol] -> malate [cytosol] + NAD+ [cytosol]
   Genes: MDH1

166. (reversible) (arm) (arm_HMR_4139_REV)
   malate + NAD+ -> pmet_HMR_4139_REV  (cytosol)
   Genes: MDH1 or MDH1B

167. (reversible) (No1) (HMR_4139_REVNo1)
   1.1111e-06 prot_P40925 [extracellular] + pmet_HMR_4139_REV [cytosol] -> H+ [cytosol] + NADH [cytosol] + OAA [cytosol]
   Genes: MDH1

168. (reversible) (No2) (HMR_4139_REVNo2)
   1.5288e-07 prot_Q5I0G3 [extracellular] + pmet_HMR_4139_REV [cytosol] -> H+ [cytosol] + NADH [cytosol] + OAA [cytosol]
   Genes: MDH1B

169. (reversible) (No1) (HMR_4408_REVNo1)
   malate [cytosol] + 5.144e-07 prot_P07954 [extracellular] -> fumarate [cytosol] + H2O [cytosol]
   Genes: FH

170. (No1) (HMR_4408No1)
   fumarate [cytosol] + H2O [cytosol] + 1.3603e-06 prot_P07954 [extracellular] -> malate [cytosol]
   Genes: FH

171. (No2) (HMR_4139No2)
   5.4466e-07 prot_Q5I0G3 [extracellular] + pmet_HMR_4139 [cytosol] -> malate [cytosol] + NAD+ [cytosol]
   Genes: MDH1B

172. (No1) (HMR_4149No1)
   ATP [cytosol] + citrate [cytosol] + CoA [cytosol] + 1.7361e-05 prot_P53396 [extracellular] -> acetyl-CoA [cytosol] + ADP [cytosol] + OAA [cytosol] + Pi [cytosol]
   Genes: ACLY

173. (arm) (arm_HMR_4454)
   citrate -> pmet_HMR_4454  (cytosol)
   Genes: ACO1 or IREB2

174. (No1) (HMR_4454No1)
   pmet_HMR_4454 [cytosol] + 5.2411e-05 prot_P21399 [extracellular] -> isocitrate [cytosol]
   Genes: ACO1

175. (reversible) (arm) (arm_HMR_4454_REV)
   isocitrate -> pmet_HMR_4454_REV  (cytosol)
   Genes: ACO1 or IREB2

176. (reversible) (No1) (HMR_4454_REVNo1)
   0.00025253 prot_P21399 [extracellular] + pmet_HMR_4454_REV [cytosol] -> citrate [cytosol]
   Genes: ACO1

177. Citrate Lyase (No1) (CITLNo1)
   citrate [cytosol] + 1.7253e-06 prot_Q8N0X4 [extracellular] -> acetate [cytosol] + OAA [cytosol]
   Genes: CLYBL

178. (reversible) (No2) (HMR_4454_REVNo2)
   0.00025253 prot_P48200 [extracellular] + pmet_HMR_4454_REV [cytosol] -> citrate [cytosol]
   Genes: IREB2

179. (reversible) (arm) (arm_HMR_4585_REV)
   isocitrate + NADP+ -> pmet_HMR_4585_REV  (cytosol)
   Genes: IDH1 or IDH2

180. (reversible) (No1) (HMR_4585_REVNo1)
   4.7646e-06 prot_O75874 [extracellular] + pmet_HMR_4585_REV [cytosol] -> H+ [cytosol] + NADPH [cytosol] + oxalosuccinate [cytosol]
   Genes: IDH1

181. (arm) (arm_HMR_4585)
   H+ + NADPH + oxalosuccinate -> pmet_HMR_4585  (cytosol)
   Genes: IDH1 or IDH2

182. (No1) (HMR_4585No1)
   4.7646e-06 prot_O75874 [extracellular] + pmet_HMR_4585 [cytosol] -> isocitrate [cytosol] + NADP+ [cytosol]
   Genes: IDH1

183. (No2) (HMR_4585No2)
   4.7646e-06 prot_P48735 [extracellular] + pmet_HMR_4585 [cytosol] -> isocitrate [cytosol] + NADP+ [cytosol]
   Genes: IDH2

184. (reversible) (No2) (HMR_4585_REVNo2)
   4.7646e-06 prot_P48735 [extracellular] + pmet_HMR_4585_REV [cytosol] -> H+ [cytosol] + NADPH [cytosol] + oxalosuccinate [cytosol]
   Genes: IDH2

185. (No2) (HMR_4454No2)
   pmet_HMR_4454 [cytosol] + 5.2411e-05 prot_P48200 [extracellular] -> isocitrate [cytosol]
   Genes: IREB2

186. (arm) (arm_HMR_4587)
   H+ + NADPH + oxalosuccinate -> pmet_HMR_4587  (peroxisome)
   Genes: IDH1 or IDH2

187. (No1) (HMR_4587No1)
   4.7646e-06 prot_O75874 [extracellular] + pmet_HMR_4587 [peroxisome] -> isocitrate [peroxisome] + NADP+ [peroxisome]
   Genes: IDH1

188. (reversible) (arm) (arm_HMR_4587_REV)
   isocitrate + NADP+ -> pmet_HMR_4587_REV  (peroxisome)
   Genes: IDH1 or IDH2

189. (reversible) (No1) (HMR_4587_REVNo1)
   4.7646e-06 prot_O75874 [extracellular] + pmet_HMR_4587_REV [peroxisome] -> H+ [peroxisome] + NADPH [peroxisome] + oxalosuccinate [peroxisome]
   Genes: IDH1

190. (reversible) (No2) (HMR_4587_REVNo2)
   4.7646e-06 prot_P48735 [extracellular] + pmet_HMR_4587_REV [peroxisome] -> H+ [peroxisome] + NADPH [peroxisome] + oxalosuccinate [peroxisome]
   Genes: IDH2

191. (No2) (HMR_4587No2)
   4.7646e-06 prot_P48735 [extracellular] + pmet_HMR_4587 [peroxisome] -> isocitrate [peroxisome] + NADP+ [peroxisome]
   Genes: IDH2